One subsystem of 138677.3 (emmamglass/PATHGENN), a genome-scale metabolic model of Chlamydia pneumoniae J138: 6 reactions and 1 gene.
The model file names no subsystems; reactions are grouped by the subsystem or pathway that their identifiers have in BiGG, VMH, KEGG or MetaCyc, so a group may be only a fragment of its pathway.
Gene identifiers with a prefix, such as cpau:EHF44_27625, appear to be sequence matches in KEGG and can belong to other species.

- 3-Oxopalmitoyl-CoA + NADH + H+ <=> (S)-3-Hydroxyhexadecanoyl-CoA + NAD in the cytosol. 3-Hydroxyacyl-Coa Dehydrogenase (C16:0) (EC 1.1.1.211, 1.1.1.35), encoded by cpau:EHF44_27625.
- 3-Oxooctanoyl-CoA + NADH + H+ <=> (S)-Hydroxyoctanoyl-CoA + NAD in the cytosol. 3-Hydroxyacyl-Coa Dehydrogenase (C8:0) (EC 1.1.1.211, 1.1.1.35), encoded by cpau:EHF44_27625.
- 3-Oxodecanoyl-CoA + NADH + H+ <=> (S)-Hydroxydecanoyl-CoA + NAD in the cytosol. 3-Hydroxyacyl-Coa Dehydrogenase (C10:0) (EC 1.1.1.211, 1.1.1.35), encoded by cpau:EHF44_27625.
- 3-Oxododecanoyl-CoA + NADH + H+ <=> (S)-3-Hydroxydodecanoyl-CoA + NAD in the cytosol. 3-Hydroxyacyl-Coa Dehydrogenase (C12:0) (EC 1.1.1.211, 1.1.1.35), encoded by cpau:EHF44_27625.
- 3-Oxohexanoyl-CoA + NADH + H+ <=> (S)-Hydroxyhexanoyl-CoA + NAD in the cytosol. 3-Hydroxyacyl-Coa Dehydrogenase (C6:0) (EC 1.1.1.211, 1.1.1.35), encoded by cpau:EHF44_27625.
- 3-Oxotetradecanoyl-CoA + NADH + H+ <=> (S)-3-Hydroxytetradecanoyl-CoA + NAD in the cytosol. 3-Hydroxyacyl-Coa Dehydrogenase (C14:0) (EC 1.1.1.211, 1.1.1.35), encoded by cpau:EHF44_27625.

Subsystem: Fatty acid elongation